KBase model GCF_000455605.1: Ubiquinone and other terpenoid-quinone biosynthesis
Organism: Flavobacterium indicum GPTSA100-9 = DSM 17447
15 reactions and 10 genes.
The model file names no subsystems; reactions are grouped by the subsystem or pathway that their identifiers have in BiGG, VMH, KEGG or MetaCyc, so a group may be only a fragment of its pathway.

- 2-Oxoglutarate + L-Tyrosine <=> L-Glutamate + p-hydroxyphenylpyruvate in the cytosol. L-Tyrosine:2-oxoglutarate aminotransferase (EC 2.6.1.1, 2.6.1.5, 2.6.1.57), encoded by (KQS_RS11800 and KQS_RS08615 and KQS_RS09730) or KQS_RS06925.
- O2 + p-hydroxyphenylpyruvate <=> CO2 + Homogentisate in the cytosol. 4-Hydroxyphenylpyruvate:oxygen oxidoreductase (hydroxylating,decarboxylating) (EC 1.13.11.27), encoded by KQS_RS13530.
- Chorismate <=> Isochorismate in the cytosol. Chorismate hydroxymutase (EC 5.4.4.2, 5.4.99.6), encoded by KQS_RS09780.
- 2-Oxoglutarate + H+ + Isochorismate => CO2 + 2-Succinyl-5-enolpyruvyl-6-hydroxy-3-cyclohexene-1-carboxylate in the cytosol. 2-succinyl-5-enolpyruvyl-6-hydroxy-3-cyclohexene-1-carboxylate synthase (EC 2.2.1.9), encoded by KQS_RS09945.
- 2-Succinyl-5-enolpyruvyl-6-hydroxy-3-cyclohexene-1-carboxylate => Pyruvate + SHCHC in the cytosol. 2-succinyl-6-hydroxy-2,4-cyclohexadiene-1-carboxylate synthase (EC 4.2.99.20), no gene assigned.
- SHCHC => H2O + Succinylbenzoate in the cytosol. (1R,6R)-6-hydroxy-2-succinylcyclohexa-2,4-diene-1-carboxylate hydrolyase (2-succinylbenzoate-forming) (EC 4.2.1.113), encoded by KQS_RS06260.
- ATP + CoA + Succinylbenzoate => PPi + AMP + H+ + Succinylbenzoyl-CoA in the cytosol. O-Succinylbenzoate:CoA ligase (AMP-forming) (EC 6.2.1.26), encoded by KQS_RS05445.
- Succinylbenzoyl-CoA => CoA + 1-4-Dihydroxy-2-naphthoate in the cytosol. O-Succinylbenzoyl-CoA 1,4-dihydroxy-2-naphthoate-lyase (EC 4.1.3.36), encoded by KQS_RS06225.
- H+ + Succinylbenzoyl-CoA => H2O + 1,4-Dihydroxy-2-naphthoyl-CoA in the cytosol. 4-(2-carboxyphenyl)-4-oxobutanoyl-CoA dehydratase (cyclizing) (EC 4.1.3.36), encoded by KQS_RS06225.
- S-Adenosyl-L-methionine + 2-Octaprenyl-6-methoxy-1,4-benzoquinone => S-Adenosyl-homocysteine + H+ + 2-Octaprenyl-3-methyl-6-methoxy-1,4-benzoquinone in the cytosol. rxn03397_c0 (EC 2.1.1.201), no gene assigned.
- NADPH + O2 + H+ + 2-Octaprenyl-3-methyl-6-methoxy-1,4-benzoquinone => H2O + NADP + 2-Octaprenyl-3-methyl-5-hydroxy-6-methoxy-1,4-benzoquinone in the cytosol. 2-Octaprenyl-3-methyl-6-methoxy-1,4-benzoquinone ,NADPH2:oxygen oxidoreductase (EC 1.14.13.-), no gene assigned.
- S-Adenosyl-L-methionine + 2-Octaprenyl-3-methyl-5-hydroxy-6-methoxy-1,4-benzoquinone => S-Adenosyl-homocysteine + H+ + Ubiquinone-8 in the cytosol. 3-demethylubiquinone-9 3-o-methyltransferase (EC 2.1.1.64), no gene assigned.
- S-Adenosyl-L-methionine + 2-Octaprenyl-6-hydroxyphenol => S-Adenosyl-homocysteine + H+ + 2-Octaprenyl-6-methoxyphenol in the cytosol. S-adenosyl-L-methionine:3-(all-trans-octaprenyl)benzene-1,2-diol 2-O-methyltransferase (EC 2.1.1.222), no gene assigned.
- 4-Hydroxybenzoate + Farnesylfarnesylgeraniol => PPi + H+ + 3-Octaprenyl-4-hydroxybenzoate in the cytosol. all-trans-octaprenyl-diphosphate:4-hydroxybenzoate 3-octaprenyltransferase (EC 2.5.1.-, 2.5.1.39), no gene assigned.
- H+ + 3-Octaprenyl-4-hydroxybenzoate => CO2 + 2-Octaprenylphenol in the cytosol. 3-octaprenyl-4-hydroxybenzoate carboxy-lyase (EC 4.1.1.-), no gene assigned.

Genes: KQS_RS06225, KQS_RS11800, KQS_RS08615, KQS_RS09730, KQS_RS06925, KQS_RS13530, KQS_RS09945, KQS_RS05445, KQS_RS09780, KQS_RS06260